Fatty acid biosynthesis in an organism or community that the file does not name
Subsystem of Pseudomonas_SEED_model (YongNie-PKU/GSMM-models), a genome-scale metabolic model of an organism or community that the file does not name. It holds 16 reactions and 15 genes.
The model file names no subsystems; reactions are grouped by the subsystem or pathway that their identifiers have in BiGG, VMH, KEGG or MetaCyc, so a group may be only a fragment of its pathway.

reaction | equation | compartment | EC | gene rule | PMID
Acyl carrier protein acetyltransferase | CoA + H+ + hexadecanoyl-acp <-> Palmitoyl-CoA + ACP | cytosol_0 | - | ENSB:9nTTbMj6OLgFJna | -
Malonyl CoA acyl carrier protein S malonyltransferase | H+ + Malonyl-CoA + ACP <-> CoA + Malonyl-acyl-carrierprotein- | cytosol_0 | 2.3.1.39, 2.3.1.85, 2.3.1.86 | ENSB:9nTTbMj6OLgFJna | -
butyryl acyl carrier protein malonyl acyl carrier protein C acyltransferase decarboxylating | Butyryl-ACP + Malonyl-acyl-carrierprotein- -> CO2 + 3-Oxohexanoyl-[acp] + ACP | cytosol_0 | 2.3.1.179, 2.3.1.180, 2.3.1.41 | ((ENSB:Sp4Zr4p-lXHcs9a or ENSB:saOdpx280oKGrYh) and ENSB:b1oOdUoUrFDhaqD) or ENSB:oIZaQ_AYaMKiyrp | -
fatty-acyl-ACP hydrolase | H2O + Octanoyl-ACP <-> H+ + octanoate + ACP | cytosol_0 | 3.1.2.-, 3.1.2.14 | ENSB:NS9nhdvHPWerv6C | -
acetyl-CoA:[acyl-carrier-protein] S-acetyltransferase | Acetyl-CoA + ACP <-> CoA + Acetyl-ACP | cytosol_0 | 2.3.1.179, 2.3.1.180, 2.3.1.38 | (ENSB:Sp4Zr4p-lXHcs9a or ENSB:saOdpx280oKGrYh) and ENSB:b1oOdUoUrFDhaqD | -
Acyl acyl carrier protein malonyl acyl carrier protein C acyltransferase decarboxylating | Malonyl-acyl-carrierprotein- + Acetyl-ACP -> CO2 + Acetoacetyl-ACP + ACP | cytosol_0 | 2.3.1.179, 2.3.1.180, 2.3.1.41 | (ENSB:b1oOdUoUrFDhaqD and (ENSB:Sp4Zr4p-lXHcs9a or ENSB:saOdpx280oKGrYh)) or ENSB:oIZaQ_AYaMKiyrp | -
fatty-acyl-ACP hydrolase | H2O + Decanoyl-ACP <-> H+ + Decanoate + ACP | cytosol_0 | 3.1.2.-, 3.1.2.14 | ENSB:NS9nhdvHPWerv6C | -
hexanoyl acyl carrier protein malonyl acyl carrier protein C acyltransferase decarboxylating | H+ + Hexanoyl-ACP + Malonyl-acyl-carrierprotein- -> CO2 + 3-oxooctanoyl-acp + ACP | cytosol_0 | 2.3.1.179, 2.3.1.180, 2.3.1.41 | ((ENSB:Sp4Zr4p-lXHcs9a or ENSB:saOdpx280oKGrYh) and ENSB:b1oOdUoUrFDhaqD) or ENSB:oIZaQ_AYaMKiyrp | -
Decanoyl acyl carrier protein malonyl acyl carrier protein C acyltransferase decarboxylating | Decanoyl-ACP + Malonyl-acyl-carrierprotein- -> CO2 + 3-oxododecanoyl-acp + ACP | cytosol_0 | 2.3.1.179, 2.3.1.180, 2.3.1.41 | ((ENSB:Sp4Zr4p-lXHcs9a or ENSB:saOdpx280oKGrYh) and ENSB:b1oOdUoUrFDhaqD) or ENSB:oIZaQ_AYaMKiyrp | -
dodecanoyl acyl carrier protein malonyl acyl carrier protein C acyltransferase decarboxylating | Dodecanoyl-ACP + Malonyl-acyl-carrierprotein- -> CO2 + 3-oxotetradecanoyl-acp + ACP | cytosol_0 | 2.3.1.179, 2.3.1.180, 2.3.1.41 | (ENSB:b1oOdUoUrFDhaqD and (ENSB:saOdpx280oKGrYh or ENSB:Sp4Zr4p-lXHcs9a)) or ENSB:oIZaQ_AYaMKiyrp | -
3R 3 Hydroxytetradecanoyl acyl carrier protein NADP plus oxidoreductase | 3-oxotetradecanoyl-acp + NADPH -> NADP + HMA | cytosol_0 | 1.1.1.100, 2.3.1.85, 2.3.1.86 | unknown gene | -
Tetradecanoyl acyl carrier protein malonyl acyl carrier protein C acyltransferase decarboxylating | Myristoyl-ACP + Malonyl-acyl-carrierprotein- -> CO2 + 3-oxohexadecanoyl-acp + ACP | cytosol_0 | 2.3.1.179, 2.3.1.180, 2.3.1.41 | ((ENSB:saOdpx280oKGrYh or ENSB:Sp4Zr4p-lXHcs9a) and ENSB:b1oOdUoUrFDhaqD) or ENSB:oIZaQ_AYaMKiyrp | -
Octanoyl acyl carrier protein malonyl acyl carrier protein C acyltransferase decarboxylating | Octanoyl-ACP + Malonyl-acyl-carrierprotein- -> CO2 + 3-oxodecanoyl-acp + ACP | cytosol_0 | 2.3.1.179, 2.3.1.180, 2.3.1.41 | ((ENSB:saOdpx280oKGrYh or ENSB:Sp4Zr4p-lXHcs9a) and ENSB:b1oOdUoUrFDhaqD) or ENSB:oIZaQ_AYaMKiyrp | -
3hydroxyacyl-acp dehydratase (c18:0) | 3-Hydroxystearoyl-[acp] <-> H2O + (2E)-Octadecenoyl-[acp] | cytosol_0 | 4.2.1.- | ENSB:zb_LnRIfwy_NAFE | -
Palmitate:CoA ligase (AMP-forming) | ATP + CoA + Palmitate -> PPi + AMP + H+ + Palmitoyl-CoA | cytosol_0 | 6.2.1.3 | (ENSB:bpHfWU_FVZHX7kk or ENSB:qmIjH80kLfD-oSG or ENSB:7PXAZVENi4UV1PI or ENSB:tKU-ZTX0INev43R or ENSB:KHJulUVhZdMZnhc or ENSB:5sOJ1Am0DArutr4) or ENSB:ypRC58yK8HfyIpR | -
Acetyl-CoA:carbon-dioxide ligase (ADP-forming) | ATP + Acetyl-CoA + H2CO3 <-> ADP + Phosphate + H+ + Malonyl-CoA | cytosol_0 | 6.4.1.2 | ENSB:zBFtykMsDn3Drh9 | -